Pentose phosphate pathway in an organism or community that the file does not name
Subsystem of NP_bin_6_pep (JianfengLiu1/Biohydrogen_GEMs_iMeta), a genome-scale metabolic model of an organism or community that the file does not name. It holds 11 reactions and 9 genes.
The model file names no subsystems; reactions are grouped by the subsystem or pathway that their identifiers have in BiGG, VMH, KEGG or MetaCyc, so a group may be only a fragment of its pathway.

- 6-Phospho-D-gluconate -> 2-Dehydro-3-deoxy-D-gluconate 6-phosphate + H2O in the cytosol. 6-phosphogluconate dehydratase (EC 4.2.1.12), encoded by NP_bin_6_GM000872.
- 2-Dehydro-3-deoxy-D-gluconate 6-phosphate -> Glyceraldehyde 3-phosphate + Pyruvate in the cytosol. 2-dehydro-3-deoxy-phosphogluconate aldolase (EC 4.1.2.14, 4.1.2.55), no gene assigned.
- Alpha-D-Ribose 5-phosphate + D-Xylulose 5-phosphate <-> Glyceraldehyde 3-phosphate + Sedoheptulose 7-phosphate in the cytosol. Transketolase (EC 2.2.1.1), encoded by NP_bin_6_GM000735 or NP_bin_6_GM000745 or NP_bin_6_GM000746 or (NP_bin_6_GM000745 and NP_bin_6_GM000746).
- D-Erythrose 4-phosphate + D-Xylulose 5-phosphate <-> D-Fructose 6-phosphate + Glyceraldehyde 3-phosphate in the cytosol. Transketolase (EC 2.2.1.1), encoded by NP_bin_6_GM000735 or NP_bin_6_GM000745 or NP_bin_6_GM000746 or (NP_bin_6_GM000745 and NP_bin_6_GM000746).
- Sedoheptulose 7-phosphate + Glyceraldehyde 3-phosphate <-> D-Erythrose 4-phosphate + D-Fructose 6-phosphate in the cytosol. Transaldolase (EC 2.2.1.2), no gene assigned.
- Sedoheptulose 1,7-bisphosphate <-> Dihydroxyacetone phosphate + D-Erythrose 4-phosphate in the cytosol. Sedoheptulose 1,7-bisphosphate D-glyceraldehyde-3-phosphate-lyase (EC 4.1.2.13), encoded by NP_bin_6_GM000097 or NP_bin_6_GM000205.
- ATP + Sedoheptulose 7-phosphate -> ADP + H+ + Sedoheptulose 1,7-bisphosphate in the cytosol. Phosphofructokinase (s7p) (EC 2.7.1.11), encoded by NP_bin_6_GM001205.
- D-Glucose 6-phosphate <-> Beta D glucose 6 phosphate in the cytosol. Glucose 6 phosphate isomerase (EC 5.1.3.15, 5.3.1.9), encoded by NP_bin_6_GM001230.
- Alpha-D-Ribose 5-phosphate <-> D-Ribulose 5-phosphate in the cytosol. Ribose-5-phosphate isomerase (EC 5.3.1.6), no gene assigned.
- D-Ribulose 5-phosphate <-> D-Xylulose 5-phosphate in the cytosol. Ribulose 5-phosphate 3-epimerase (EC 5.1.3.1), encoded by NP_bin_6_GM000958.
- 6-Phospho-D-gluconate + Nicotinamide adenine dinucleotide phosphate -> CO2 + Nicotinamide adenine dinucleotide phosphate - reduced + D-Ribulose 5-phosphate in the cytosol. Phosphogluconate dehydrogenase (EC 1.1.1.351, 1.1.1.44), no gene assigned.

Genes: NP_bin_6_GM000872, NP_bin_6_GM000097, NP_bin_6_GM000205, NP_bin_6_GM001230, NP_bin_6_GM001205, NP_bin_6_GM000958, NP_bin_6_GM000735, NP_bin_6_GM000745, NP_bin_6_GM000746